Transport, periplasmatic in Salmonella enterica subsp enterica serovar Montevideo str 413180 (part 3 of 6)
Subsystem of AGORA2 Salmonella enterica subsp enterica serovar Montevideo str 413180, a genome-scale metabolic model of Salmonella enterica subsp enterica serovar Montevideo str 413180, version 2.01. It holds 1077 reactions.

- Etravarine Dihydroxylated (M4, M5, M6) [cytosol] → Etravarine Dihydroxylated (M4, M5, M6) [periplasm]. beta-glucuronidase reaction product export Etravarine Dihydroxylated (M4  M5  M6), periplasmatic, no gene assigned.
- Etravarine Dihydroxylated (M4, M5, M6) [extracellular space] ⇌ Etravarine Dihydroxylated (M4, M5, M6) [periplasm]. Etravarine Dihydroxylated (M4, M5, M6) diffusion extracellular to periplasm, no gene assigned.
- Dihydroxyvoriconazole Glucuronide [extracellular space] ⇌ Dihydroxyvoriconazole Glucuronide [periplasm]. Dihydroxyvoriconazole Glucuronide diffusion extracellular to periplasm, no gene assigned.
- Dihydroxyvoriconazole Glucuronide [periplasm] + H+ [periplasm] → Dihydroxyvoriconazole Glucuronide [cytosol] + H+ [cytosol]. Glucuronate transport in via proton symport Dihydroxyvoriconazole Glucuronide, periplasmatic, no gene assigned.
- Dihydroxyvoriconazole [cytosol] → Dihydroxyvoriconazole [periplasm]. beta-glucuronidase reaction product export Dihydroxyvoriconazole, periplasmatic, no gene assigned.
- Dihydroxyvoriconazole [extracellular space] ⇌ Dihydroxyvoriconazole [periplasm]. Dihydroxyvoriconazole diffusion extracellular to periplasm, no gene assigned.
- 2-deoxy-D-ribose [extracellular space] ⇌ 2-deoxy-D-ribose [periplasm]. 2-deoxy-D-ribose diffusion extracellular to periplasm, no gene assigned.
- ATP [cytosol] + 2-deoxy-D-ribose [periplasm] + H2O [cytosol] → ADP [cytosol] + 2-deoxy-D-ribose [cytosol] + H+ [cytosol] + phosphate [cytosol]. Deoxyribose transport via ABC system, periplasmatic, no gene assigned.
- Deoxyuridine [extracellular space] ⇌ Deoxyuridine [periplasm]. Deoxyuridine diffusion extracellular to periplasm, no gene assigned.
- Deoxyuridine [periplasm] + H+ [periplasm] → Deoxyuridine [cytosol] + H+ [cytosol]. deoxyuridine transport in via proton symport, periplasmatic, no gene assigned.
- Dextrorphan O-Glucuronide [extracellular space] ⇌ Dextrorphan O-Glucuronide [periplasm]. Dextrorphan O-Glucuronide diffusion extracellular to periplasm, no gene assigned.
- Dextrorphan O-Glucuronide [periplasm] + H+ [periplasm] → Dextrorphan O-Glucuronide [cytosol] + H+ [cytosol]. Glucuronate transport in via proton symport Dextrorphan O-Glucuronide, periplasmatic, no gene assigned.
- Dextrorphan [cytosol] → Dextrorphan [periplasm]. beta-glucuronidase reaction product export Dextrorphan, periplasmatic, no gene assigned.
- Dextrorphan [extracellular space] ⇌ Dextrorphan [periplasm]. Dextrorphan diffusion extracellular to periplasm, no gene assigned.
- Efavirenz Glucuronide [extracellular space] ⇌ Efavirenz Glucuronide [periplasm]. Efavirenz Glucuronide diffusion extracellular to periplasm, no gene assigned.
- Efavirenz Glucuronide [periplasm] + H+ [periplasm] → Efavirenz Glucuronide [cytosol] + H+ [cytosol]. Glucuronate transport in via proton symport Efavirenz Glucuronide, periplasmatic, no gene assigned.
- Efavirenz [cytosol] → Efavirenz [periplasm]. beta-glucuronidase reaction product export Efavirenz, periplasmatic, no gene assigned.
- Efavirenz [extracellular space] ⇌ Efavirenz [periplasm]. Efavirenz diffusion extracellular to periplasm, no gene assigned.
- Eltrombopag Glucuronide (M2) [extracellular space] ⇌ Eltrombopag Glucuronide (M2) [periplasm]. Eltrombopag Glucuronide (M2) diffusion extracellular to periplasm, no gene assigned.
- Eltrombopag Glucuronide (M2) [periplasm] + H+ [periplasm] → Eltrombopag Glucuronide (M2) [cytosol] + H+ [cytosol]. Glucuronate transport in via proton symport Eltrombopag Glucuronide (M2), periplasmatic, no gene assigned.
- Eltrombopag M3 (Glucuronide Conjugate) [extracellular space] ⇌ Eltrombopag M3 (Glucuronide Conjugate) [periplasm]. Eltrombopag M3 (Glucuronide Conjugate) diffusion extracellular to periplasm, no gene assigned.
- Eltrombopag M3 (Glucuronide Conjugate) [periplasm] + H+ [periplasm] → Eltrombopag M3 (Glucuronide Conjugate) [cytosol] + H+ [cytosol]. Glucuronate transport in via proton symport Eltrombopag M3 (Glucuronide Conjugate), periplasmatic, no gene assigned.
- Eltrombopag M4 (Glucuronide Conjugate) [extracellular space] ⇌ Eltrombopag M4 (Glucuronide Conjugate) [periplasm]. Eltrombopag M4 (Glucuronide Conjugate) diffusion extracellular to periplasm, no gene assigned.
- Eltrombopag M4 (Glucuronide Conjugate) [periplasm] + H+ [periplasm] → Eltrombopag M4 (Glucuronide Conjugate) [cytosol] + H+ [cytosol]. Glucuronate transport in via proton symport Eltrombopag M4 (Glucuronide Conjugate), periplasmatic, no gene assigned.
- Eltrombopag [cytosol] → Eltrombopag [periplasm]. beta-glucuronidase reaction product export Eltrombopag, periplasmatic, no gene assigned.
- Eltrombopag [extracellular space] ⇌ Eltrombopag [periplasm]. Eltrombopag diffusion extracellular to periplasm, no gene assigned.
- 17beta-estradiol 3-glucosiduronic acid [extracellular space] ⇌ 17beta-estradiol 3-glucosiduronic acid [periplasm]. 17beta-estradiol 3-glucosiduronic acid diffusion extracellular to periplasm, no gene assigned.
- 17beta-estradiol 3-glucosiduronic acid [periplasm] + H+ [periplasm] → 17beta-estradiol 3-glucosiduronic acid [cytosol] + H+ [cytosol]. Glucuronate transport in via proton symport estradiol-17-glucuronide, periplasmatic, no gene assigned.
- Estradiol c [cytosol] → Estradiol c [periplasm]. beta-glucuronidase reaction product export estradiol, periplasmatic, no gene assigned.
- Estradiol c [extracellular space] ⇌ Estradiol c [periplasm]. estradiol diffusion extracellular to periplasm, no gene assigned.
- 16-Glucuronide-estriol [extracellular space] ⇌ 16-Glucuronide-estriol [periplasm]. 16-Glucuronide-estriol diffusion extracellular to periplasm, no gene assigned.
- 16-Glucuronide-estriol [periplasm] + H+ [periplasm] → 16-Glucuronide-estriol [cytosol] + H+ [cytosol]. Glucuronate transport in via proton symport estriol-16-glucuronide, periplasmatic, no gene assigned.
- Estriol c [cytosol] → Estriol c [periplasm]. beta-glucuronidase reaction product export estriol, periplasmatic, no gene assigned.
- Estriol c [extracellular space] ⇌ Estriol c [periplasm]. estriol diffusion extracellular to periplasm, no gene assigned.
- estrone 3-glucosiduronic acid [extracellular space] ⇌ estrone 3-glucosiduronic acid [periplasm]. estrone 3-glucosiduronic acid diffusion extracellular to periplasm, no gene assigned.
- estrone 3-glucosiduronic acid [periplasm] + H+ [periplasm] → estrone 3-glucosiduronic acid [cytosol] + H+ [cytosol]. Glucuronate transport in via proton symport Estrone-3-glucuronide, periplasmatic, no gene assigned.
- Estrone cytosol [extracellular space] ⇌ Estrone cytosol [periplasm]. estrone diffusion extracellular to periplasm, no gene assigned.
- Estrone cytosol [cytosol] → Estrone cytosol [periplasm]. beta-glucuronidase reaction product export estrone, periplasmatic, no gene assigned.
- Ethanolamine [extracellular space] ⇌ Ethanolamine [periplasm]. etha[c] diffusion extracellular to periplasm, no gene assigned.
- Ethanolamine [periplasm] + H+ [periplasm] → Ethanolamine [cytosol] + H+ [cytosol]. Ethanolamine transport in via proton symport, periplasmatic, no gene assigned.
- Ethanol [extracellular space] ⇌ Ethanol [periplasm]. ethanol diffusion extracellular to periplasm, no gene assigned.
- Ethanol [periplasm] + H+ [periplasm] ⇌ Ethanol [cytosol] + H+ [cytosol]. ethanol reversible transport via proton symport, periplasmatic, no gene assigned.
- Ezetimibe Glucuronide [extracellular space] ⇌ Ezetimibe Glucuronide [periplasm]. Ezetimibe Glucuronide diffusion extracellular to periplasm, no gene assigned.
- Ezetimibe Glucuronide [periplasm] + H+ [periplasm] → Ezetimibe Glucuronide [cytosol] + H+ [cytosol]. Glucuronate transport in via proton symport Ezetimibe Glucuronide, periplasmatic, no gene assigned.
- Ezetimibe [cytosol] → Ezetimibe [periplasm]. beta-glucuronidase reaction product export Ezetimibe, periplasmatic, no gene assigned.
- Ezetimibe [extracellular space] ⇌ Ezetimibe [periplasm]. Ezetimibe diffusion extracellular to periplasm, no gene assigned.
- 5-Fluorocytosine [extracellular space] ⇌ 5-Fluorocytosine [periplasm]. 5-Fluorocytosine diffusion extracellular to periplasm, no gene assigned.
- 5-Fluorocytosine [periplasm] ⇌ 5-Fluorocytosine [cytosol]. 5-fluorocytosine transport via Faciliated Diffusion, periplasmatic, no gene assigned.
- Fe2+ [extracellular space] ⇌ Fe2+ [periplasm]. Fe2+ diffusion extracellular to periplasm, no gene assigned.
- ATP [cytosol] + Fe2+ [periplasm] + H2O [cytosol] → ADP [cytosol] + Fe2+ [cytosol] + H+ [cytosol] + phosphate [cytosol]. iron (II) transport via ABC system, periplasmatic, no gene assigned.
- Fe3+ [extracellular space] ⇌ Fe3+ [periplasm]. Fe3+ diffusion extracellular to periplasm, no gene assigned.
- ATP [cytosol] + Fe3+ [periplasm] + H2O [cytosol] → ADP [cytosol] + Fe3+ [cytosol] + H+ [cytosol] + phosphate [cytosol]. iron (III) transport via ABC system, periplasmatic (EC 3.6.3.30), no gene assigned.
- Ferrichrome [extracellular space] ⇌ Ferrichrome [periplasm]. Ferrichrome diffusion extracellular to periplasm, no gene assigned.
- ATP [cytosol] + Ferrichrome [periplasm] + H2O [cytosol] → ADP [cytosol] + Ferrichrome [cytosol] + H+ [cytosol] + phosphate [cytosol]. Ferrichrome transport via ABC module, periplasmatic (EC 3.6.3.34), no gene assigned.
- Formate [extracellular space] ⇌ Formate [periplasm]. Formate diffusion extracellular to periplasm, no gene assigned.
- Formate [periplasm] + H+ [periplasm] ⇌ Formate [cytosol] + H+ [cytosol]. formate transport in via proton symport, periplasmatic, no gene assigned.
- D-Fructose [extracellular space] ⇌ D-Fructose [periplasm]. D-Fructose diffusion extracellular to periplasm, no gene assigned.
- D-Fructose [periplasm] + Phosphoenolpyruvate [cytosol] → D-Fructose 1-phosphate [cytosol] + Pyruvate [cytosol]. D-fructose transport via PEP:Pyr PTS, periplasmatic, no gene assigned.
- L-Fucose 1-phosphate [extracellular space] ⇌ L-Fucose 1-phosphate [periplasm]. L-Fucose 1-phosphate diffusion extracellular to periplasm, no gene assigned.
- L-Fucose 1-phosphate [periplasm] + 2 phosphate [cytosol] ⇌ L-Fucose 1-phosphate [cytosol] + 2 phosphate [periplasm]. Fucose 1-phosphate transport via phosphate antiport, periplasmatic, no gene assigned.
- L-fucose [extracellular space] ⇌ L-fucose [periplasm]. L-fucose diffusion extracellular to periplasm, no gene assigned.
- 2 L-fucose [periplasm] + H+ [periplasm] ⇌ 2 L-fucose [cytosol] + H+ [cytosol]. L-fucose transport via proton symport (2 per proton), periplasmatic, no gene assigned.
- Fumarate [extracellular space] ⇌ Fumarate [periplasm]. Fumarate diffusion extracellular to periplasm, no gene assigned.
- Fumarate [periplasm] + 2 H+ [periplasm] → Fumarate [cytosol] + 2 H+ [cytosol]. Fumarate transport via proton symport (2 H), periplasmatic, no gene assigned.
- Fumarate [periplasm] + H+ [periplasm] ⇌ Fumarate [cytosol] + H+ [cytosol]. fumarate reversible transport via symport, periplasmatic, no gene assigned.
- fluvstatin-glucuronide [extracellular space] ⇌ fluvstatin-glucuronide [periplasm]. fluvstatin-glucuronide diffusion extracellular to periplasm, no gene assigned.
- fluvstatin-glucuronide [periplasm] + H+ [periplasm] → fluvstatin-glucuronide [cytosol] + H+ [cytosol]. Glucuronate transport in via proton symport fluvstatin-glucuronide, periplasmatic, no gene assigned.
- des-isopropyl-dihydro-fluvastatin-tetranor-glucuronide [extracellular space] ⇌ des-isopropyl-dihydro-fluvastatin-tetranor-glucuronide [periplasm]. des-isopropyl-dihydro-fluvastatin-tetranor-glucuronide diffusion extracellular to periplasm, no gene assigned.
- des-isopropyl-dihydro-fluvastatin-tetranor-glucuronide [periplasm] + H+ [periplasm] → des-isopropyl-dihydro-fluvastatin-tetranor-glucuronide [cytosol] + H+ [cytosol]. Glucuronate transport in via proton symport des-isopropyl-dihydro-fluvastatin-tetranor-glucuronide, periplasmatic, no gene assigned.
- des-isopropyl-dihydro-fluvastatin-tetranor [cytosol] → des-isopropyl-dihydro-fluvastatin-tetranor [periplasm]. beta-glucuronidase reaction product export des-isopropyl-dihydro-fluvastatin-tetranor, periplasmatic, no gene assigned.
- des-isopropyl-dihydro-fluvastatin-tetranor [extracellular space] ⇌ des-isopropyl-dihydro-fluvastatin-tetranor [periplasm]. des-isopropyl-dihydro-fluvastatin-tetranor diffusion extracellular to periplasm, no gene assigned.
- fluvastatin [cytosol] → fluvastatin [periplasm]. beta-glucuronidase reaction product export fluvastatin, periplasmatic, no gene assigned.
- fluvastatin [extracellular space] ⇌ fluvastatin [periplasm]. fluvastatin diffusion extracellular to periplasm, no gene assigned.
- D-Glucose 6-phosphate [extracellular space] ⇌ D-Glucose 6-phosphate [periplasm]. D-Glucose 6-phosphate diffusion extracellular to periplasm, no gene assigned.
- D-Glucose 6-phosphate [periplasm] + 2 phosphate [cytosol] → D-Glucose 6-phosphate [cytosol] + 2 phosphate [periplasm]. Glucose-6-phosphate transport via phosphate antiport, periplasmatic, no gene assigned.
- D-Galactonate [extracellular space] ⇌ D-Galactonate [periplasm]. D-Galactonate diffusion extracellular to periplasm, no gene assigned.
- D-Galactonate [periplasm] + H+ [periplasm] ⇌ D-Galactonate [cytosol] + H+ [cytosol]. D-galactonate transport via proton symport, reversible, periplasmatic, no gene assigned.
- D-Galactarate [extracellular space] ⇌ D-Galactarate [periplasm]. D-Galactarate diffusion extracellular to periplasm, no gene assigned.
- D-Galactarate [periplasm] + H+ [periplasm] ⇌ D-Galactarate [cytosol] + H+ [cytosol]. galactarate transport in via proton symport, periplasmatic, no gene assigned.
- galactitol [extracellular space] ⇌ galactitol [periplasm]. galactitol diffusion extracellular to periplasm, no gene assigned.
- galactitol [periplasm] + Phosphoenolpyruvate [cytosol] → Galactitol 1-phosphate [cytosol] + Pyruvate [cytosol]. Galactitol transport via PEP:Pyr PTS, periplasmatic, no gene assigned.
- D-Galacturonate [cytosol] + H+ [cytosol] ⇌ D-Galacturonate [periplasm] + H+ [periplasm]. galacturonate transport in via proton symport, periplasmatic, no gene assigned.
- D-Galacturonate [extracellular space] ⇌ D-Galacturonate [periplasm]. D-Galacturonate diffusion extracellular to periplasm, no gene assigned.
- D-Galactose [extracellular space] ⇌ D-Galactose [periplasm]. D-Galactose diffusion extracellular to periplasm, no gene assigned.
- ATP [cytosol] + D-Galactose [periplasm] + H2O [cytosol] → ADP [cytosol] + D-Galactose [cytosol] + H+ [cytosol] + phosphate [cytosol]. D-galactose transport via ABC system, periplasmatic (EC 3.6.3.17), no gene assigned.
- D-Galactose [periplasm] + 2 H+ [periplasm] ⇌ D-Galactose [cytosol] + 2 H+ [cytosol]. D-Galactose Transport via Proton Symport, periplasmatic, no gene assigned.
- D-Glucosamine [extracellular space] ⇌ D-Glucosamine [periplasm]. D-Glucosamine diffusion extracellular to periplasm, no gene assigned.
- D-Glucosamine [periplasm] + Phosphoenolpyruvate [cytosol] → D-Glucosamine 6-phosphate [cytosol] + Pyruvate [cytosol]. D-glucosamine transport via PEP:Pyr PTS, periplasmatic, no gene assigned.
- D-Glucosamine [periplasm] + H+ [periplasm] ⇌ D-Glucosamine [cytosol] + H+ [cytosol]. glucosamine transport (proton symport), periplasmatic, no gene assigned.
- glycolaldehyde [extracellular space] ⇌ glycolaldehyde [periplasm]. glycolaldehyde diffusion extracellular to periplasm, no gene assigned.
- glycolaldehyde [periplasm] ⇌ glycolaldehyde [cytosol]. Glycoaldehydye reversible transport, periplasmatic, no gene assigned.
- glycocholate [extracellular space] ⇌ glycocholate [periplasm]. Glycocholate diffusion extracellular to periplasm, no gene assigned.
- glucuronide-conjugate of 3-methoxy-acetaminophen [extracellular space] ⇌ glucuronide-conjugate of 3-methoxy-acetaminophen [periplasm]. glucuronide-conjugate of 3-methoxy-acetaminophen diffusion extracellular to periplasm, no gene assigned.
- glucuronide-conjugate of 3-methoxy-acetaminophen [periplasm] + H+ [periplasm] → glucuronide-conjugate of 3-methoxy-acetaminophen [cytosol] + H+ [cytosol]. Glucuronate transport in via proton symport glucuronide-conjugate of 3-methoxy-acetaminophen, periplasmatic, no gene assigned.
- D-gluconate [extracellular space] ⇌ D-gluconate [periplasm]. D-gluconate diffusion extracellular to periplasm, no gene assigned.
- D-gluconate [periplasm] + H+ [periplasm] ⇌ D-gluconate [cytosol] + H+ [cytosol]. D-gluconate transport via proton symport, reversible, periplasmatic, no gene assigned.
- D-glucarate(2-) [extracellular space] ⇌ D-glucarate(2-) [periplasm]. D-glucarate(2-) diffusion extracellular to periplasm, no gene assigned.
- D-glucarate(2-) [periplasm] + H+ [periplasm] ⇌ D-glucarate(2-) [cytosol] + H+ [cytosol]. glucarate transport in via proton symport, periplasmatic, no gene assigned.
- D-glucuronate [extracellular space] ⇌ D-glucuronate [periplasm]. D-glucuronate diffusion extracellular to periplasm, no gene assigned.
- D-glucuronate [periplasm] + H+ [periplasm] ⇌ D-glucuronate [cytosol] + H+ [cytosol]. glucuronate transport in via proton symport, periplasmatic, no gene assigned.
- D-glucose [extracellular space] ⇌ D-glucose [periplasm]. D-glucose diffusion extracellular to periplasm, no gene assigned.
- ATP [cytosol] + D-glucose [periplasm] + H2O [cytosol] → ADP [cytosol] + D-glucose [cytosol] + H+ [cytosol] + phosphate [cytosol]. D-glucose transport via ABC system, periplasmatic (EC 3.6.3.17), no gene assigned.
- D-glucose [periplasm] + Phosphoenolpyruvate [cytosol] → D-Glucose 6-phosphate [cytosol] + Pyruvate [cytosol]. D-glucose transport via PEP:Pyr PTS, periplasmatic, no gene assigned.
- D-glucose [periplasm] + H+ [periplasm] → D-glucose [cytosol] + H+ [cytosol]. D-glucose transport in via proton symport, periplasmatic, no gene assigned.
- L-glutamine [extracellular space] ⇌ L-glutamine [periplasm]. L-glutamine diffusion extracellular to periplasm, no gene assigned.
- ATP [cytosol] + L-glutamine [periplasm] + H2O [cytosol] → ADP [cytosol] + L-glutamine [cytosol] + H+ [cytosol] + phosphate [cytosol]. L-glutamine transport via ABC system, periplasmatic (EC 3.6.3.21), no gene assigned.
- Galantamine Glucuronide [extracellular space] ⇌ Galantamine Glucuronide [periplasm]. Galantamine Glucuronide diffusion extracellular to periplasm, no gene assigned.
- Galantamine Glucuronide [periplasm] + H+ [periplasm] → Galantamine Glucuronide [cytosol] + H+ [cytosol]. Glucuronate transport in via proton symport Galantamine Glucuronide, periplasmatic, no gene assigned.
- Galantamine [cytosol] → Galantamine [periplasm]. beta-glucuronidase reaction product export Galantamine, periplasmatic, no gene assigned.
- Galantamine [extracellular space] ⇌ Galantamine [periplasm]. Galantamine diffusion extracellular to periplasm, no gene assigned.
- L-glutamate [extracellular space] ⇌ L-glutamate [periplasm]. L-glutamate diffusion extracellular to periplasm, no gene assigned.
- ATP [cytosol] + L-glutamate [periplasm] + H2O [cytosol] → ADP [cytosol] + L-glutamate [cytosol] + H+ [cytosol] + phosphate [cytosol]. L-glutamate transport via ABC system, periplasmatic (EC 3.6.3.21), no gene assigned.
- L-glutamate [periplasm] + H+ [periplasm] ⇌ L-glutamate [cytosol] + H+ [cytosol]. L-glutamate transport via proton symport, reversible, periplasmatic, no gene assigned.
- L-glutamate [periplasm] + Sodium [periplasm] → L-glutamate [cytosol] + Sodium [cytosol]. Major Facilitator (Mfs) Tcdb:2.A.18.6.3, periplasmatic, no gene assigned.
- Glycyl-L-asparagine [extracellular space] ⇌ Glycyl-L-asparagine [periplasm]. Glycyl-L-asparagine diffusion extracellular to periplasm, no gene assigned.
- ATP [cytosol] + Glycyl-L-asparagine [periplasm] + H2O [cytosol] → ADP [cytosol] + Glycyl-L-asparagine [cytosol] + H+ [cytosol] + phosphate [cytosol]. Glycyl-L-asparagine transport via ABC system, periplasmatic, no gene assigned.
- Glycyl-L-aspartate [extracellular space] ⇌ Glycyl-L-aspartate [periplasm]. Glycyl-L-aspartate diffusion extracellular to periplasm, no gene assigned.
- ATP [cytosol] + Glycyl-L-aspartate [periplasm] + H2O [cytosol] → ADP [cytosol] + Glycyl-L-aspartate [cytosol] + H+ [cytosol] + phosphate [cytosol]. Glycyl-L-aspartate transport via ABC system, periplasmatic, no gene assigned.
- glycine betaine [extracellular space] ⇌ glycine betaine [periplasm]. glycine betaine diffusion extracellular to periplasm, no gene assigned.
- ATP [cytosol] + glycine betaine [periplasm] + H2O [cytosol] → ADP [cytosol] + glycine betaine [cytosol] + H+ [cytosol] + phosphate [cytosol]. Glycine betaine transport via ABC system, periplasmatic, no gene assigned.
- Glycerol 3-phosphate [extracellular space] ⇌ Glycerol 3-phosphate [periplasm]. Glycerol 3-phosphate diffusion extracellular to periplasm, no gene assigned.
- ATP [cytosol] + Glycerol 3-phosphate [periplasm] + H2O [cytosol] → ADP [cytosol] + Glycerol 3-phosphate [cytosol] + H+ [cytosol] + phosphate [cytosol]. sn-Glycerol 3-phosphate transport via ABC system, periplasmatic (EC 3.6.3.20), no gene assigned.
- Glycerol 3-phosphate [periplasm] + H+ [periplasm] → Glycerol 3-phosphate [cytosol] + H+ [cytosol]. glycerol-3-phosphate transport in via proton symport irreversible, periplasmatic, no gene assigned.
- Gly-Cys [extracellular space] ⇌ Gly-Cys [periplasm]. Gly-Cys diffusion extracellular to periplasm, no gene assigned.
- ATP [cytosol] + Gly-Cys [periplasm] + H2O [cytosol] → ADP [cytosol] + Gly-Cys [cytosol] + H+ [cytosol] + phosphate [cytosol]. Gly-Cys ABC transporter, periplasmatic, no gene assigned.
- Glycerol [extracellular space] ⇌ Glycerol [periplasm]. Glycerol diffusion extracellular to periplasm, no gene assigned.
- Glycerol [cytosol] ⇌ Glycerol [periplasm]. Glycerol Transport via Channel, periplasmatic, no gene assigned.
- Glycyl-L-glutamine [extracellular space] ⇌ Glycyl-L-glutamine [periplasm]. Glycyl-L-glutamine diffusion extracellular to periplasm, no gene assigned.
- ATP [cytosol] + Glycyl-L-glutamine [periplasm] + H2O [cytosol] → ADP [cytosol] + Glycyl-L-glutamine [cytosol] + H+ [cytosol] + phosphate [cytosol]. Glycyl-L-glutamine transport via ABC system, periplasmatic, no gene assigned.
- Glycyl-L-glutamate [extracellular space] ⇌ Glycyl-L-glutamate [periplasm]. Glycyl-L-glutamate diffusion extracellular to periplasm, no gene assigned.
- ATP [cytosol] + Glycyl-L-glutamate [periplasm] + H2O [cytosol] → ADP [cytosol] + Glycyl-L-glutamate [cytosol] + H+ [cytosol] + phosphate [cytosol]. Glycyl-L-glutamate transport via ABC system, periplasmatic, no gene assigned.
- Glycylleucine [extracellular space] ⇌ Glycylleucine [periplasm]. Glycylleucine diffusion extracellular to periplasm, no gene assigned.
- Glycylleucine [periplasm] + H+ [periplasm] → Glycylleucine [cytosol] + H+ [cytosol]. Transport of Glycylleucine by the Apical Pept1 Amino Acid Transporters, periplasmatic, no gene assigned.
- Glycyl-L-methionine [extracellular space] ⇌ Glycyl-L-methionine [periplasm]. Glycyl-L-methionine diffusion extracellular to periplasm, no gene assigned.
- ATP [cytosol] + Glycyl-L-methionine [periplasm] + H2O [cytosol] → ADP [cytosol] + Glycyl-L-methionine [cytosol] + H+ [cytosol] + phosphate [cytosol]. Glycyl-L-methionine transport via ABC system, periplasmatic, no gene assigned.
- Glycylphenylalanine [extracellular space] ⇌ Glycylphenylalanine [periplasm]. Glycylphenylalanine diffusion extracellular to periplasm, no gene assigned.
- ATP [cytosol] + Glycylphenylalanine [periplasm] + H2O [cytosol] → ADP [cytosol] + Glycylphenylalanine [cytosol] + H+ [cytosol] + phosphate [cytosol]. Glycyl-L-phenylalanine transport via ABC system, periplasmatic, no gene assigned.
- Glycylproline [extracellular space] ⇌ Glycylproline [periplasm]. Glycylproline diffusion extracellular to periplasm, no gene assigned.
- ATP [cytosol] + Glycylproline [periplasm] + H2O [cytosol] → ADP [cytosol] + Glycylproline [cytosol] + H+ [cytosol] + phosphate [cytosol]. Glycyl-L-proline transport via ABC system, periplasmatic, no gene assigned.
- Glycyl-L-tyrosine [extracellular space] ⇌ Glycyl-L-tyrosine [periplasm]. Glycyl-L-tyrosine diffusion extracellular to periplasm, no gene assigned.
- ATP [cytosol] + Glycyl-L-tyrosine [periplasm] + H2O [cytosol] → ADP [cytosol] + Glycyl-L-tyrosine [cytosol] + H+ [cytosol] + phosphate [cytosol]. Glycyl-L-tyrosine transport via ABC system, periplasmatic, no gene assigned.
- Glycine [extracellular space] ⇌ Glycine [periplasm]. Glycine diffusion extracellular to periplasm, no gene assigned.
- Glycine [periplasm] + H+ [periplasm] ⇌ Glycine [cytosol] + H+ [cytosol]. Glycine Reversible Transport via Proton Symport, periplasmatic, no gene assigned.
- Gemfibrozil 1-O-Beta-Glucuronide [extracellular space] ⇌ Gemfibrozil 1-O-Beta-Glucuronide [periplasm]. Gemfibrozil 1-O-Beta-Glucuronide diffusion extracellular to periplasm, no gene assigned.
- Gemfibrozil 1-O-Beta-Glucuronide [periplasm] + H+ [periplasm] → Gemfibrozil 1-O-Beta-Glucuronide [cytosol] + H+ [cytosol]. Glucuronate transport in via proton symport Gemfibrozil 1-O-Beta-Glucuronide, periplasmatic, no gene assigned.
- M3 Glucuronide [extracellular space] ⇌ M3 Glucuronide [periplasm]. M3 Glucuronide diffusion extracellular to periplasm, no gene assigned.
- M3 Glucuronide [periplasm] + H+ [periplasm] → M3 Glucuronide [cytosol] + H+ [cytosol]. Glucuronate transport in via proton symport M3 Glucuronide, periplasmatic, no gene assigned.
- Gemfibrozil M3 (Benzoic Acid Metabolite) [cytosol] → Gemfibrozil M3 (Benzoic Acid Metabolite) [periplasm]. beta-glucuronidase reaction product export Gemfibrozil M3 (Benzoic Acid Metabolite), periplasmatic, no gene assigned.
- Gemfibrozil M3 (Benzoic Acid Metabolite) [extracellular space] ⇌ Gemfibrozil M3 (Benzoic Acid Metabolite) [periplasm]. Gemfibrozil M3 (Benzoic Acid Metabolite) diffusion extracellular to periplasm, no gene assigned.
- M2 Glucuronide [extracellular space] ⇌ M2 Glucuronide [periplasm]. M2 Glucuronide diffusion extracellular to periplasm, no gene assigned.
- M2 Glucuronide [periplasm] + H+ [periplasm] → M2 Glucuronide [cytosol] + H+ [cytosol]. Glucuronate transport in via proton symport M2 Glucuronide, periplasmatic, no gene assigned.
- Gemfibrozil M2 (Benzyl Alcohol Metabolite) [cytosol] → Gemfibrozil M2 (Benzyl Alcohol Metabolite) [periplasm]. beta-glucuronidase reaction product export Gemfibrozil M2 (Benzyl Alcohol Metabolite), periplasmatic, no gene assigned.
- Gemfibrozil M2 (Benzyl Alcohol Metabolite) [extracellular space] ⇌ Gemfibrozil M2 (Benzyl Alcohol Metabolite) [periplasm]. Gemfibrozil M2 (Benzyl Alcohol Metabolite) diffusion extracellular to periplasm, no gene assigned.
- M1 Glucuronide [extracellular space] ⇌ M1 Glucuronide [periplasm]. M1 Glucuronide diffusion extracellular to periplasm, no gene assigned.
- M1 Glucuronide [periplasm] + H+ [periplasm] → M1 Glucuronide [cytosol] + H+ [cytosol]. Glucuronate transport in via proton symport M1 Glucuronide, periplasmatic, no gene assigned.
- Gemfibrozil M1 (4-Ring Hydroxylated Metabolite) [cytosol] → Gemfibrozil M1 (4-Ring Hydroxylated Metabolite) [periplasm]. beta-glucuronidase reaction product export Gemfibrozil M1 (4-Ring Hydroxylated Metabolite), periplasmatic, no gene assigned.
- Gemfibrozil M1 (4-Ring Hydroxylated Metabolite) [extracellular space] ⇌ Gemfibrozil M1 (4-Ring Hydroxylated Metabolite) [periplasm]. Gemfibrozil M1 (4-Ring Hydroxylated Metabolite) diffusion extracellular to periplasm, no gene assigned.
- Gemfibrozil [cytosol] → Gemfibrozil [periplasm]. beta-glucuronidase reaction product export Gemfibrozil, periplasmatic, no gene assigned.
- Gemfibrozil [extracellular space] ⇌ Gemfibrozil [periplasm]. Gemfibrozil diffusion extracellular to periplasm, no gene assigned.
- Guanosine [extracellular space] ⇌ Guanosine [periplasm]. Guanosine diffusion extracellular to periplasm, no gene assigned.
- Guanosine [periplasm] + H+ [periplasm] ⇌ Guanosine [cytosol] + H+ [cytosol]. Guanosine Transport in via Proton Symport Reversible, periplasmatic, no gene assigned.
- glucuronide-thiomethyl-acetaminophen conjugate [extracellular space] ⇌ glucuronide-thiomethyl-acetaminophen conjugate [periplasm]. glucuronide-thiomethyl-acetaminophen conjugate diffusion extracellular to periplasm, no gene assigned.
- glucuronide-thiomethyl-acetaminophen conjugate [periplasm] + H+ [periplasm] → glucuronide-thiomethyl-acetaminophen conjugate [cytosol] + H+ [cytosol]. Glucuronate transport in via proton symport glucuronide-thiomethyl-acetaminophen conjugate, periplasmatic, no gene assigned.
- H2O [extracellular space] ⇌ H2O [periplasm]. Water diffusion extracellular to periplasm, no gene assigned.
- H2O [periplasm] ⇌ H2O [cytosol]. H2O Transport via Diffusion, periplasmatic, no gene assigned.
- Hydrogen sulfide [extracellular space] ⇌ Hydrogen sulfide [periplasm]. Hydrogen sulfide diffusion extracellular to periplasm, no gene assigned.
- Hydrogen sulfide [periplasm] ⇌ Hydrogen sulfide [cytosol]. h2s transport (diffusion), periplasmatic, no gene assigned.
- Hexadecanoate (n-C16:0) [extracellular space] ⇌ Hexadecanoate (n-C16:0) [periplasm]. Hexadecanoate (n-C16:0) diffusion extracellular to periplasm, no gene assigned.
- H+ [periplasm] + Hexadecanoate (n-C16:0) [periplasm] → H+ [cytosol] + Hexadecanoate (n-C16:0) [cytosol]. Hexadecanoate transport via proton symport, periplasmatic, no gene assigned.
- ATP [cytosol] + H2O [cytosol] + Hg2+ [cytosol] → ADP [cytosol] + H+ [cytosol] + Hg2+ [periplasm] + phosphate [cytosol]. Mercury (Hg+2) ABC transporter, periplasmatic, no gene assigned.
- Hg2+ [extracellular space] ⇌ Hg2+ [periplasm]. Hg2+ diffusion extracellular to periplasm, no gene assigned.
- L-histidine [extracellular space] ⇌ L-histidine [periplasm]. L-histidine diffusion extracellular to periplasm, no gene assigned.
- L-histidine [cytosol] ⇌ L-histidine [periplasm]. Transport of L-Histidine by Y+ Transporter, periplasmatic, no gene assigned.
- ATP [cytosol] + H2O [cytosol] + L-histidine [periplasm] → ADP [cytosol] + H+ [cytosol] + L-histidine [cytosol] + phosphate [cytosol]. L-histidine transport via ABC system, periplasmatic (EC 3.6.3.21), no gene assigned.
- H+ [periplasm] + L-histidine [periplasm] → H+ [cytosol] + L-histidine [cytosol]. L histidine transport in via proton symport, periplasmatic, no gene assigned.
- Hesperetin 3,7-Diglucuronide [extracellular space] ⇌ Hesperetin 3,7-Diglucuronide [periplasm]. Hesperetin 3,7-Diglucuronide diffusion extracellular to periplasm, no gene assigned.
- H+ [periplasm] + Hesperetin 3,7-Diglucuronide [periplasm] → H+ [cytosol] + Hesperetin 3,7-Diglucuronide [cytosol]. Glucuronate transport in via proton symport Hesperetin 3 7-Diglucuronide, periplasmatic, no gene assigned.
- Hesperetin 3-O-Glucuronide 7-Sulfate [extracellular space] ⇌ Hesperetin 3-O-Glucuronide 7-Sulfate [periplasm]. Hesperetin 3-O-Glucuronide 7-Sulfate diffusion extracellular to periplasm, no gene assigned.
- H+ [periplasm] + Hesperetin 3-O-Glucuronide 7-Sulfate [periplasm] → H+ [cytosol] + Hesperetin 3-O-Glucuronide 7-Sulfate [cytosol]. Glucuronate transport in via proton symport Hesperetin 3-O-Glucuronide 7-Sulfate, periplasmatic, no gene assigned.
- Hesperetin 3-O-Glucuronide (Aglycone Of Hesperidin) [extracellular space] ⇌ Hesperetin 3-O-Glucuronide (Aglycone Of Hesperidin) [periplasm]. Hesperetin 3-O-Glucuronide (Aglycone Of Hesperidin) diffusion extracellular to periplasm, no gene assigned.
- H+ [periplasm] + Hesperetin 3-O-Glucuronide (Aglycone Of Hesperidin) [periplasm] → H+ [cytosol] + Hesperetin 3-O-Glucuronide (Aglycone Of Hesperidin) [cytosol]. Glucuronate transport in via proton symport Hesperetin 3-O-Glucuronide (Aglycone Of Hesperidin), periplasmatic, no gene assigned.
- Hesperetin 3-O-Glucuronide (Aglycone Of Hesperidin) [cytosol] → Hesperetin 3-O-Glucuronide (Aglycone Of Hesperidin) [periplasm]. beta-glucuronidase reaction product export Hesperetin 3-O-Glucuronide (Aglycone Of Hesperidin), periplasmatic, no gene assigned.
- Hesperetin 3-O-Sulfate [cytosol] → Hesperetin 3-O-Sulfate [periplasm]. beta-glucuronidase reaction product export Hesperetin 3-O-Sulfate, periplasmatic, no gene assigned.
- Hesperetin 3-O-Sulfate [extracellular space] ⇌ Hesperetin 3-O-Sulfate [periplasm]. Hesperetin 3-O-Sulfate diffusion extracellular to periplasm, no gene assigned.
- Hesperetin 7-O-Glucuronide 3-Sulfate [extracellular space] ⇌ Hesperetin 7-O-Glucuronide 3-Sulfate [periplasm]. Hesperetin 7-O-Glucuronide 3-Sulfate diffusion extracellular to periplasm, no gene assigned.
- H+ [periplasm] + Hesperetin 7-O-Glucuronide 3-Sulfate [periplasm] → H+ [cytosol] + Hesperetin 7-O-Glucuronide 3-Sulfate [cytosol]. Glucuronate transport in via proton symport Hesperetin 7-O-Glucuronide 3-Sulfate, periplasmatic, no gene assigned.
- Hesperetin 7-O-Glucuronide (Aglycone Of Hesperidin) [extracellular space] ⇌ Hesperetin 7-O-Glucuronide (Aglycone Of Hesperidin) [periplasm]. Hesperetin 7-O-Glucuronide (Aglycone Of Hesperidin) diffusion extracellular to periplasm, no gene assigned.
- H+ [periplasm] + Hesperetin 7-O-Glucuronide (Aglycone Of Hesperidin) [periplasm] → H+ [cytosol] + Hesperetin 7-O-Glucuronide (Aglycone Of Hesperidin) [cytosol]. Glucuronate transport in via proton symport Hesperetin 7-O-Glucuronide (Aglycone Of Hesperidin), periplasmatic, no gene assigned.
- Hesperetin 7-O-Glucuronide (Aglycone Of Hesperidin) [cytosol] → Hesperetin 7-O-Glucuronide (Aglycone Of Hesperidin) [periplasm]. beta-glucuronidase reaction product export Hesperetin 7-O-Glucuronide (Aglycone Of Hesperidin), periplasmatic, no gene assigned.
- Hesperetin 7-O-Sulfate [cytosol] → Hesperetin 7-O-Sulfate [periplasm]. beta-glucuronidase reaction product export Hesperetin 7-O-Sulfate, periplasmatic, no gene assigned.
- Hesperetin 7-O-Sulfate [extracellular space] ⇌ Hesperetin 7-O-Sulfate [periplasm]. Hesperetin 7-O-Sulfate diffusion extracellular to periplasm, no gene assigned.
- Hesperetin [cytosol] → Hesperetin [periplasm]. beta-glucuronidase reaction product export Hesperetin, periplasmatic, no gene assigned.
- Hesperetin [extracellular space] ⇌ Hesperetin [periplasm]. Hesperetin diffusion extracellular to periplasm, no gene assigned.
- Hypoxanthine [extracellular space] ⇌ Hypoxanthine [periplasm]. Hypoxanthine diffusion extracellular to periplasm, no gene assigned.
- Hypoxanthine [periplasm] → Hypoxanthine [cytosol]. Hypoxanthine transport irreversible, periplasmatic, no gene assigned.
- H+ [extracellular space] ⇌ H+ [periplasm]. proton diffusion extracellular to periplasm, no gene assigned.
- ibuprofen acyl glucuronide [extracellular space] ⇌ ibuprofen acyl glucuronide [periplasm]. ibuprofen acyl glucuronide diffusion extracellular to periplasm, no gene assigned.
- H+ [periplasm] + ibuprofen acyl glucuronide [periplasm] → H+ [cytosol] + ibuprofen acyl glucuronide [cytosol]. Glucuronate transport in via proton symport ibuprofen acyl glucuronide, periplasmatic, no gene assigned.
- ibuprofen-S [cytosol] → ibuprofen-S [periplasm]. beta-glucuronidase reaction product export ibuprofen-S, periplasmatic, no gene assigned.
- ibuprofen-S [extracellular space] ⇌ ibuprofen-S [periplasm]. ibuprofen-S diffusion extracellular to periplasm, no gene assigned.
- L-Idonate [extracellular space] ⇌ L-Idonate [periplasm]. L-Idonate diffusion extracellular to periplasm, no gene assigned.
- H+ [periplasm] + L-Idonate [periplasm] ⇌ H+ [cytosol] + L-Idonate [cytosol]. L-idonate transport via proton symport, reversible, periplasmatic (EC 3.6.3), no gene assigned.
- L-isoleucine [extracellular space] ⇌ L-isoleucine [periplasm]. L-isoleucine diffusion extracellular to periplasm, no gene assigned.
- ATP [cytosol] + H2O [cytosol] + L-isoleucine [periplasm] → ADP [cytosol] + H+ [cytosol] + L-isoleucine [cytosol] + phosphate [cytosol]. L-isoleucine transport via ABC system, periplasmatic, no gene assigned.
- H+ [periplasm] + L-isoleucine [periplasm] ⇌ H+ [cytosol] + L-isoleucine [cytosol]. L-isoleucine reversible transport via proton symport, periplasmatic, no gene assigned.
- Indomethacin Glucuronide [extracellular space] ⇌ Indomethacin Glucuronide [periplasm]. Indomethacin Glucuronide diffusion extracellular to periplasm, no gene assigned.
- H+ [periplasm] + Indomethacin Glucuronide [periplasm] → H+ [cytosol] + Indomethacin Glucuronide [cytosol]. Glucuronate transport in via proton symport Indomethacin Glucuronide, periplasmatic, no gene assigned.
- Indomethacin [cytosol] → Indomethacin [periplasm]. beta-glucuronidase reaction product export Indomethacin, periplasmatic, no gene assigned.
- Indomethacin [extracellular space] ⇌ Indomethacin [periplasm]. Indomethacin diffusion extracellular to periplasm, no gene assigned.
- myo-inositol [extracellular space] ⇌ myo-inositol [periplasm]. myo-inositol diffusion extracellular to periplasm, no gene assigned.
- H+ [periplasm] + myo-inositol [periplasm] ⇌ H+ [cytosol] + myo-inositol [cytosol]. Transport of Inositol via Proton Symport, periplasmatic, no gene assigned.
- Inosine [extracellular space] ⇌ Inosine [periplasm]. Inosine diffusion extracellular to periplasm, no gene assigned.
- H+ [periplasm] + Inosine [periplasm] ⇌ H+ [cytosol] + Inosine [cytosol]. Inosine Transport in via Proton Symport, Reversible, periplasmatic, no gene assigned.
- Indanyl Glucuronide M1 [extracellular space] ⇌ Indanyl Glucuronide M1 [periplasm]. Indanyl Glucuronide M1 diffusion extracellular to periplasm, no gene assigned.
- H+ [periplasm] + Indanyl Glucuronide M1 [periplasm] → H+ [cytosol] + Indanyl Glucuronide M1 [cytosol]. Glucuronate transport in via proton symport Indanyl Glucuronide M1, periplasmatic, no gene assigned.
- Indinavir [cytosol] → Indinavir [periplasm]. beta-glucuronidase reaction product export Indinavir, periplasmatic, no gene assigned.
- Indinavir [extracellular space] ⇌ Indinavir [periplasm]. Indinavir diffusion extracellular to periplasm, no gene assigned.
- Isosorbide 5-Mononitrate 2-Beta-D-Glucuronide [extracellular space] ⇌ Isosorbide 5-Mononitrate 2-Beta-D-Glucuronide [periplasm]. Isosorbide 5-Mononitrate 2-Beta-D-Glucuronide diffusion extracellular to periplasm, no gene assigned.